Pathway: Metabolic pathways - Halomonas piscis (part 4 of 7)
KEGG pathway hpis01100
Organism: Halomonas piscis (Prokaryotes > Bacteria > other Gammaproteobacteria > Halomonas)
Genes are placed on KEGG's reference pathway by orthology. The organism may not use every step.

## Proline degradation, proline => glutamate (module M00970, complete in this genome)
(3) L-Glutamate 5-semialdehyde <=> L-Glutamate. L-Glutamate 5-semialdehyde + NADP+ + H2O <=> L-Glutamate + NADPH + H+ (R13148, EC 1.2.1.88). Catalysed by RHH-type transcriptional regulator, proline utilization regulon repressor / proline dehydrogenase / delta 1-pyrroline-5-carboxylate dehydrogenase: putA.

## UDP-GlcA/GalA biosynthesis, UDP-Glc => UDP-GlcA => UDP-GalA (module M00999, complete in this genome)
(1) UDP-glucose <=> UDP-glucuronate. UDP-glucose + H2O + 2 NAD+ <=> UDP-glucuronate + 2 NADH + 2 H+ (R00286, EC 1.1.1.22). Catalysed by UDPglucose 6-dehydrogenase: P1P91_00065, P1P91_00315, P1P91_08450.
(2) UDP-glucuronate <=> UDP-D-galacturonate (R01385, EC 5.1.3.6). Catalysed by UDP-glucuronate 4-epimerase: P1P91_00060.

## Reductive pentose phosphate cycle (Calvin cycle) (module M00165, partly present)
(1) CO2 + D-Ribulose 1,5-bisphosphate <=> 3-Phospho-D-glycerate. Reaction R00024. No gene is listed for this step.
(2) 3-Phospho-D-glycerate <=> 3-Phospho-D-glyceroyl phosphate. Reaction R01512 (P1P91_14635), as in step 3 of module M00002.
(3) 3-Phospho-D-glyceroyl phosphate <=> D-Glyceraldehyde 3-phosphate. Reaction R01061 (P1P91_09580), as in step 2 of module M00002.
(4) D-Glyceraldehyde 3-phosphate <=> Glycerone phosphate. Reaction R01015 (tpiA), as in step 1 of module M00002.
(5) D-Glyceraldehyde 3-phosphate + Glycerone phosphate <=> D-Fructose 1,6-bisphosphate. D-Fructose 1,6-bisphosphate <=> Glycerone phosphate + D-Glyceraldehyde 3-phosphate (R01068, EC 4.1.2.13). Catalysed by fructose-bisphosphate aldolase, class II: fba (P1P91_14640).
(6) D-Fructose 1,6-bisphosphate <=> D-Fructose 6-phosphate. Reaction R00762. No gene is listed for this step.
(7) D-Fructose 6-phosphate + D-Glyceraldehyde 3-phosphate <=> D-Erythrose 4-phosphate + D-Xylulose 5-phosphate. Reaction R01067 (tkt), as in step 1 of module M00007.
(8) D-Erythrose 4-phosphate + Glycerone phosphate <=> Sedoheptulose 1,7-bisphosphate. Sedoheptulose 1,7-bisphosphate <=> Glycerone phosphate + D-Erythrose 4-phosphate (R01829, EC 4.1.2.13). Catalysed by fructose-bisphosphate aldolase, class II: fba.
(9) From the product of step 7: D-Erythrose 4-phosphate + D-Fructose 6-phosphate <=> Sedoheptulose 7-phosphate + D-Glyceraldehyde 3-phosphate. Reaction R08575 (tal), as in step 2 of module M00007.
(10) From the product of step 8: Sedoheptulose 1,7-bisphosphate <=> Sedoheptulose 7-phosphate. Reaction R01845. No gene is listed for this step.
(11) Sedoheptulose 7-phosphate + D-Glyceraldehyde 3-phosphate <=> D-Ribose 5-phosphate + D-Xylulose 5-phosphate. Reaction R01641 (tkt), as in step 3 of module M00007.
(12) D-Ribose 5-phosphate <=> D-Ribulose 5-phosphate. Reaction R01056 (rpiA), as in step 5 of module M00007.
(13) From the product of step 11: D-Xylulose 5-phosphate <=> D-Ribulose 5-phosphate. Reaction R01529 (rpe), as in step 4 of module M00007.
(14) D-Ribulose 5-phosphate <=> D-Ribulose 1,5-bisphosphate. Reaction R01523. No gene is listed for this step.

## KDO2-lipid A biosynthesis, Raetz pathway, LpxL-LpxM type (module M00060, partly present)
(1) UDP-N-acetyl-alpha-D-glucosamine <=> UDP-3-O-(3-hydroxytetradecanoyl)-N-acetylglucosamine. (3R)-3-Hydroxytetradecanoyl-[acyl-carrier protein] + UDP-N-acetyl-alpha-D-glucosamine <=> Acyl-carrier protein + UDP-3-O-(3-hydroxytetradecanoyl)-N-acetylglucosamine (R04567, EC 2.3.1.129). Catalysed by UDP-N-acetylglucosamine acyltransferase: lpxA (P1P91_03585).
(2) UDP-3-O-(3-hydroxytetradecanoyl)-N-acetylglucosamine <=> UDP-3-O-(3-hydroxytetradecanoyl)-D-glucosamine. UDP-3-O-(3-hydroxytetradecanoyl)-N-acetylglucosamine + H2O <=> UDP-3-O-(3-hydroxytetradecanoyl)-D-glucosamine + Acetate (R04587, EC 3.5.1.108). Catalysed by UDP-3-O-[3-hydroxymyristoyl] N-acetylglucosamine deacetylase: lpxC (P1P91_07125).
(3) UDP-3-O-(3-hydroxytetradecanoyl)-D-glucosamine <=> UDP-2,3-bis(3-hydroxytetradecanoyl)glucosamine. UDP-3-O-(3-hydroxytetradecanoyl)-D-glucosamine + (3R)-3-Hydroxytetradecanoyl-[acyl-carrier protein] <=> UDP-2,3-bis(3-hydroxytetradecanoyl)glucosamine + Acyl-carrier protein (R04550, EC 2.3.1.191). Catalysed by UDP-3-O-[3-hydroxymyristoyl] glucosamine N-acyltransferase: lpxD (P1P91_03575).
(4) UDP-2,3-bis(3-hydroxytetradecanoyl)glucosamine <=> Lipid X. UDP-2,3-bis(3-hydroxytetradecanoyl)glucosamine + H2O <=> UMP + Lipid X (R04549, EC 3.6.1.54). Catalysed by UDP-2,3-diacylglucosamine hydrolase: P1P91_07950.
(5) UDP-2,3-bis(3-hydroxytetradecanoyl)glucosamine + Lipid X <=> Lipid A disaccharide. UDP-2,3-bis(3-hydroxytetradecanoyl)glucosamine + Lipid X <=> UDP + Lipid A disaccharide (R04606, EC 2.4.1.182). Catalysed by lipid-A-disaccharide synthase: lpxB (P1P91_03590).
(6) Lipid A disaccharide <=> 2,3,2'3'-Tetrakis(3-hydroxytetradecanoyl)-D-glucosaminyl-1,6-beta-D-glucosamine 1,4'-bisphosphate. ATP + Lipid A disaccharide <=> ADP + 2,3,2'3'-Tetrakis(3-hydroxytetradecanoyl)-D-glucosaminyl-1,6-beta-D-glucosamine 1,4'-bisphosphate (R04657, EC 2.7.1.130). Catalysed by tetraacyldisaccharide 4'-kinase: lpxK (P1P91_07185).
(7) 2,3,2'3'-Tetrakis(3-hydroxytetradecanoyl)-D-glucosaminyl-1,6-beta-D-glucosamine 1,4'-bisphosphate <=> 3-Deoxy-D-manno-octulosonyl-lipid IV(A). 2,3,2'3'-Tetrakis(3-hydroxytetradecanoyl)-D-glucosaminyl-1,6-beta-D-glucosamine 1,4'-bisphosphate + CMP-3-deoxy-D-manno-octulosonate <=> 3-Deoxy-D-manno-octulosonyl-lipid IV(A) + CMP (R04658, EC 2.4.99.12). Catalysed by 3-deoxy-D-manno-octulosonic-acid transferase: P1P91_14960.
(8) 3-Deoxy-D-manno-octulosonyl-lipid IV(A) <=> KDO2-lipid IVA. 3-Deoxy-D-manno-octulosonyl-lipid IV(A) + CMP-3-deoxy-D-manno-octulosonate <=> KDO2-lipid IVA + CMP (R05074, EC 2.4.99.13). Catalysed by 3-deoxy-D-manno-octulosonic-acid transferase: P1P91_14960.
(9) KDO2-lipid IVA <=> Lauroyl-KDO2-lipid IV(A). Dodecanoyl-[acyl-carrier protein] + KDO2-lipid IVA <=> Lauroyl-KDO2-lipid IV(A) + Acyl-carrier protein (R05146, EC 2.3.1.241). Catalysed by Kdo2-lipid IVA lauroyltransferase/acyltransferase: lpxL (P1P91_04240), P1P91_11390.
(10) Lauroyl-KDO2-lipid IV(A) <=> KDO2-lipid A. Reaction R05075. No gene is listed for this step.

## Glycolysis (Embden-Meyerhof pathway), glucose => pyruvate (module M00001, partly present)
(1) alpha-D-Glucose <=> alpha-D-Glucose 6-phosphate. Reaction R01786 or R02189 or R09085. No gene is listed for this step.
(2) alpha-D-Glucose 6-phosphate <=> D-Fructose 6-phosphate (R13199, EC 5.3.1.9). Catalysed by glucose-6-phosphate isomerase: pgi (P1P91_06485).
(3) D-Fructose 6-phosphate <=> D-Fructose 1,6-bisphosphate. ATP + D-Fructose 6-phosphate <=> ADP + D-Fructose 1,6-bisphosphate (R00756, EC 2.7.1.11). Catalysed by ATP-dependent phosphofructokinase / diphosphate-dependent phosphofructokinase: P1P91_08965.
(4) D-Fructose 1,6-bisphosphate <=> Glycerone phosphate + D-Glyceraldehyde 3-phosphate. Reaction R01068 (fba), as in step 5 of module M00165.
(5) Glycerone phosphate <=> D-Glyceraldehyde 3-phosphate. Reaction R01015 (tpiA), as in step 1 of module M00002.
(6) D-Glyceraldehyde 3-phosphate <=> 3-Phospho-D-glyceroyl phosphate. Reaction R01061 (P1P91_09580), as in step 2 of module M00002.
(7) 3-Phospho-D-glyceroyl phosphate <=> 3-Phospho-D-glycerate. Reaction R01512 (P1P91_14635), as in step 3 of module M00002.
(8) 3-Phospho-D-glycerate <=> 2-Phospho-D-glycerate. Reaction R01518 (gpmI), as in step 4 of module M00002.
(9) 2-Phospho-D-glycerate <=> Phosphoenolpyruvate. Reaction R00658 (eno), as in step 5 of module M00002.
(10) Phosphoenolpyruvate <=> Pyruvate. Reaction R00200 (pyk), as in step 6 of module M00002.

## Methionine biosynthesis, aspartate => homoserine => methionine (module M00017, partly present)
(1) L-Aspartate <=> 4-Phospho-L-aspartate. Reaction R00480 (P1P91_11710), as in step 1 of module M00016.
(2) 4-Phospho-L-aspartate <=> L-Aspartate 4-semialdehyde. Reaction R02291 (asd), as in step 2 of module M00016.
(3) L-Aspartate 4-semialdehyde <=> L-Homoserine. Reaction R01773 (P1P91_03305), as in step 3 of module M00018. Alternatively: Reaction R01775 (P1P91_03305), as in step 3 of module M00018.
(4) L-Homoserine <=> O-Succinyl-L-homoserine. Succinyl-CoA + L-Homoserine <=> CoA + O-Succinyl-L-homoserine (R01777, EC 2.3.1.46). Catalysed by homoserine O-acetyltransferase/O-succinyltransferase: P1P91_02990.
(5) O-Succinyl-L-homoserine <=> L-Cystathionine. Reaction R03260. No gene is listed for this step.
(6) From the product of step 3: L-Homoserine <=> O-Phospho-L-homoserine. Reaction R01771 (P1P91_03165), as in step 4 of module M00018.
(7) O-Phospho-L-homoserine <=> L-Cystathionine. Reaction R13363. No gene is listed for this step.
(8) L-Cystathionine <=> L-Homocysteine. L-Cystathionine + H2O <=> L-Homocysteine + Ammonia + Pyruvate (R01286, EC 4.4.1.13). Catalysed by cysteine-S-conjugate beta-lyase: P1P91_13535.
(9) L-Homocysteine <=> L-Methionine. 5-Methyltetrahydrofolate + L-Homocysteine <=> Tetrahydrofolate + L-Methionine (R00946, EC 2.1.1.13). Catalysed by 5-methyltetrahydrofolate--homocysteine methyltransferase: metH (P1P91_08215). Alternatively: 5-Methyltetrahydropteroyltri-L-glutamate + L-Homocysteine <=> Tetrahydropteroyltri-L-glutamate + L-Methionine (R04405, EC 2.1.1.14). Catalysed by 5-methyltetrahydropteroyltriglutamate--homocysteine methyltransferase: P1P91_04590, metE (P1P91_12835).

## Cobalamin biosynthesis, cobyrinate a,c-diamide => cobalamin (module M00122, partly present)
(1) Cob(II)yrinate a,c diamide <=> Adenosyl cobyrinate a,c diamide. 2 ATP + 2 Cob(II)yrinate a,c diamide + [Reduced NADPH---hemoprotein reductase] <=> 2 Triphosphate + 2 Adenosyl cobyrinate a,c diamide + [Oxidized NADPH---hemoprotein reductase] (R12184, EC 2.5.1.17). Catalysed by cob(I)alamin adenosyltransferase: cobO (P1P91_06750).
(2) Adenosyl cobyrinate a,c diamide <=> Adenosyl cobyrinate hexaamide. Reaction R05225. No gene is listed for this step.
(3) Adenosyl cobyrinate hexaamide <=> Adenosyl cobinamide. ATP + Adenosyl cobyrinate hexaamide + (R)-1-Aminopropan-2-ol <=> ADP + Orthophosphate + Adenosyl cobinamide (R07302, EC 6.3.1.10). Catalysed by adenosylcobinamide-phosphate synthase: cbiB (P1P91_09815).
(4) Adenosyl cobinamide <=> Adenosyl cobinamide phosphate. Adenosyl cobinamide + ATP <=> Adenosyl cobinamide phosphate + ADP (R05221, EC 2.7.1.156). Catalysed by adenosylcobinamide kinase / adenosylcobinamide-phosphate guanylyltransferase: P1P91_09790, P1P91_09805. Alternatively: Adenosyl cobinamide + GTP <=> Adenosyl cobinamide phosphate + GDP (R06558, EC 2.7.1.156). Catalysed by adenosylcobinamide kinase / adenosylcobinamide-phosphate guanylyltransferase: P1P91_09790, P1P91_09805.
  Alternative to steps 3-4: Adenosyl cobyrinate hexaamide <=> Adenosyl cobinamide phosphate. Adenosyl cobyrinate hexaamide + D-1-Aminopropan-2-ol O-phosphate + ATP <=> Adenosyl cobinamide phosphate + ADP + Orthophosphate (R06529, EC 6.3.1.10). Catalysed by adenosylcobinamide-phosphate synthase: cbiB.
(5) Adenosyl cobinamide phosphate <=> Adenosine-GDP-cobinamide. Adenosyl cobinamide phosphate + GTP <=> Adenosine-GDP-cobinamide + Diphosphate (R05222, EC 2.7.7.62). Catalysed by adenosylcobinamide kinase / adenosylcobinamide-phosphate guanylyltransferase: P1P91_09790, P1P91_09805.
(6) New starting compound: Dimethylbenzimidazole <=> N1-(5-Phospho-alpha-D-ribosyl)-5,6-dimethylbenzimidazole. Nicotinate D-ribonucleotide + Dimethylbenzimidazole <=> Nicotinate + N1-(5-Phospho-alpha-D-ribosyl)-5,6-dimethylbenzimidazole + H+ (R04148, EC 2.4.2.21). Catalysed by nicotinate-nucleotide--dimethylbenzimidazole phosphoribosyltransferase: cobT (P1P91_09825).
(7) N1-(5-Phospho-alpha-D-ribosyl)-5,6-dimethylbenzimidazole <=> alpha-Ribazole. N1-(5-Phospho-alpha-D-ribosyl)-5,6-dimethylbenzimidazole + H2O <=> alpha-Ribazole + Orthophosphate (R04594, EC 3.1.3.73). Catalysed by alpha-ribazole phosphatase: P1P91_09795.
(8) Adenosine-GDP-cobinamide + alpha-Ribazole <=> Cobamide coenzyme. Cobamide coenzyme + GMP <=> Adenosine-GDP-cobinamide + alpha-Ribazole (R05223, EC 2.7.8.26). Catalysed by adenosylcobinamide-GDP ribazoletransferase: cobS (P1P91_09800).

## Reductive citrate cycle (Arnon-Buchanan cycle) (module M00173, partly present)
(1) Acetyl-CoA <=> Pyruvate. Reaction R01196 or R10866. No gene is listed for this step.
(2) Pyruvate <=> Phosphoenolpyruvate. ATP + Pyruvate + H2O <=> AMP + Phosphoenolpyruvate + Orthophosphate (R00199, EC 2.7.9.2). Catalysed by pyruvate, water dikinase: ppsA (P1P91_07735).
(3) Phosphoenolpyruvate <=> Oxaloacetate. Orthophosphate + Oxaloacetate <=> H2O + Phosphoenolpyruvate + CO2 (R00345, EC 4.1.1.31). Catalysed by phosphoenolpyruvate carboxylase: ppc (P1P91_07490).
(4) Oxaloacetate <=> (S)-Malate. Reaction R00342 (P1P91_06210), as in step 10 of module M00009.
(5) (S)-Malate <=> Fumarate. Reaction R01082 (P1P91_08560, P1P91_07605), as in step 9 of module M00009.
(6) Fumarate <=> Succinate. Reaction R02164 (sdhA, P1P91_11235, sdhC, sdhD), as in step 8 of module M00009.
(7) Succinate <=> Succinyl-CoA. Reaction R00405 (sucD, sucC), as in step 7 of module M00009.
(8) Succinyl-CoA <=> 2-Oxoglutarate. Reaction R01197. No gene is listed for this step.
(9) 2-Oxoglutarate <=> Isocitrate. Reaction R00267 (icd), as in step 3 of module M00009.
(10) Isocitrate <=> cis-Aconitate. Reaction R01900 (acnA, P1P91_11840, acnB), as in step 2 of module M00009.
(11) cis-Aconitate <=> Citrate. Reaction R01325 (acnA, P1P91_11840, acnB), as in step 2 of module M00009.
(12) Citrate <=> (3S)-Citryl-CoA. Reaction R01322. No gene is listed for this step.
(13) (3S)-Citryl-CoA <=> Oxaloacetate + Acetyl-CoA. Reaction R00354. No gene is listed for this step.

## C5 isoprenoid biosynthesis, non-mevalonate pathway (module M00096, partly present)
(1) D-Glyceraldehyde 3-phosphate + Pyruvate <=> 1-Deoxy-D-xylulose 5-phosphate. Pyruvate + D-Glyceraldehyde 3-phosphate <=> 1-Deoxy-D-xylulose 5-phosphate + CO2 (R05636, EC 2.2.1.7). Catalysed by 1-deoxy-D-xylulose-5-phosphate synthase: dxs (P1P91_01890).
(2) 1-Deoxy-D-xylulose 5-phosphate <=> 2-C-Methyl-D-erythritol 4-phosphate. 2-C-Methyl-D-erythritol 4-phosphate + NADP+ <=> 1-Deoxy-D-xylulose 5-phosphate + NADPH + H+ (R05688, EC 1.1.1.267). Catalysed by 1-deoxy-D-xylulose-5-phosphate reductoisomerase: ispC (P1P91_03555).
(3) 2-C-Methyl-D-erythritol 4-phosphate <=> 4-(Cytidine 5'-diphospho)-2-C-methyl-D-erythritol. 2-C-Methyl-D-erythritol 4-phosphate + CTP <=> 4-(Cytidine 5'-diphospho)-2-C-methyl-D-erythritol + Diphosphate (R05633, EC 2.7.7.60). Catalysed by 2-C-methyl-D-erythritol 4-phosphate cytidylyltransferase: ispD (P1P91_04195).
(4) 4-(Cytidine 5'-diphospho)-2-C-methyl-D-erythritol <=> 2-Phospho-4-(cytidine 5'-diphospho)-2-C-methyl-D-erythritol. 4-(Cytidine 5'-diphospho)-2-C-methyl-D-erythritol + ATP <=> 2-Phospho-4-(cytidine 5'-diphospho)-2-C-methyl-D-erythritol + ADP (R05634, EC 2.7.1.148). Catalysed by 4-diphosphocytidyl-2-C-methyl-D-erythritol kinase: ispE (P1P91_10690).
(5) 2-Phospho-4-(cytidine 5'-diphospho)-2-C-methyl-D-erythritol <=> 2-C-Methyl-D-erythritol 2,4-cyclodiphosphate. 2-Phospho-4-(cytidine 5'-diphospho)-2-C-methyl-D-erythritol <=> 2-C-Methyl-D-erythritol 2,4-cyclodiphosphate + CMP (R05637, EC 4.6.1.12). Catalysed by 2-C-methyl-D-erythritol 2,4-cyclodiphosphate synthase: ispF (P1P91_04200).
(6) 2-C-Methyl-D-erythritol 2,4-cyclodiphosphate <=> 1-Hydroxy-2-methyl-2-butenyl 4-diphosphate. 2-C-Methyl-D-erythritol 2,4-cyclodiphosphate + 2 Reduced ferredoxin <=> 1-Hydroxy-2-methyl-2-butenyl 4-diphosphate + H2O + 2 Oxidized ferredoxin (R08689, EC 1.17.7.1). Catalysed by (E)-4-hydroxy-3-methylbut-2-enyl-diphosphate synthase: ispG (P1P91_04100). Alternatively: 1-Hydroxy-2-methyl-2-butenyl 4-diphosphate + H2O + Oxidized flavodoxin <=> 2-C-Methyl-D-erythritol 2,4-cyclodiphosphate + Reduced flavodoxin (R10859, EC 1.17.7.3). Catalysed by (E)-4-hydroxy-3-methylbut-2-enyl-diphosphate synthase: ispG.
(7) 1-Hydroxy-2-methyl-2-butenyl 4-diphosphate <=> Isopentenyl diphosphate. 1-Hydroxy-2-methyl-2-butenyl 4-diphosphate + 2 Reduced ferredoxin + 2 H+ <=> Isopentenyl diphosphate + 2 Oxidized ferredoxin + H2O (R05884, EC 1.17.7.4). Catalysed by 4-hydroxy-3-methylbut-2-en-1-yl diphosphate reductase: ispH (P1P91_02630).
(8) Isopentenyl diphosphate <=> Dimethylallyl diphosphate. Reaction R01123. No gene is listed for this step.

## Pimeloyl-ACP biosynthesis, BioC-BioH pathway, malonyl-ACP => pimeloyl-ACP (module M00572, partly present)
(1) Malonyl-[acyl-carrier protein] <=> Malonyl-[acp] methyl ester. S-Adenosyl-L-methionine + Malonyl-[acyl-carrier protein] <=> S-Adenosyl-L-homocysteine + Malonyl-[acp] methyl ester (R09543, EC 2.1.1.197). Catalysed by malonyl-CoA O-methyltransferase: P1P91_03840.
(2) Malonyl-[acp] methyl ester <=> 3-Ketoglutaryl-[acp] methyl ester. Malonyl-[acp] methyl ester + Malonyl-[acyl-carrier protein] <=> 3-Ketoglutaryl-[acp] methyl ester + CO2 + Acyl-carrier protein (R10115, EC 2.3.1.179, 2.3.1.41). Catalysed by 3-oxoacyl-[acyl-carrier-protein] synthase I: fabB; 3-oxoacyl-[acyl-carrier-protein] synthase II: fabF.
(3) 3-Ketoglutaryl-[acp] methyl ester <=> 3-Hydroxyglutaryl-[acp] methyl ester. 3-Ketoglutaryl-[acp] methyl ester + NADPH + H+ <=> 3-Hydroxyglutaryl-[acp] methyl ester + NADP+ (R10116, EC 1.1.1.100). Catalysed by 3-oxoacyl-[acyl-carrier protein] reductase: P1P91_04905, fabG.
(4) 3-Hydroxyglutaryl-[acp] methyl ester <=> Enoylglutaryl-[acp] methyl ester. 3-Hydroxyglutaryl-[acp] methyl ester <=> Enoylglutaryl-[acp] methyl ester + H2O (R10117, EC 4.2.1.59). Catalysed by 3-hydroxyacyl-[acyl-carrier-protein] dehydratase: fabZ.
(5) Enoylglutaryl-[acp] methyl ester <=> Glutaryl-[acp] methyl ester. Reaction R10118. No gene is listed for this step.
(6) Glutaryl-[acp] methyl ester <=> 3-Ketopimeloyl-[acp] methyl ester. Glutaryl-[acp] methyl ester + Malonyl-[acyl-carrier protein] <=> 3-Ketopimeloyl-[acp] methyl ester + CO2 + Acyl-carrier protein (R10119, EC 2.3.1.179, 2.3.1.41). Catalysed by 3-oxoacyl-[acyl-carrier-protein] synthase I: fabB; 3-oxoacyl-[acyl-carrier-protein] synthase II: fabF.
(7) 3-Ketopimeloyl-[acp] methyl ester <=> 3-Hydroxypimeloyl-[acp] methyl ester. 3-Ketopimeloyl-[acp] methyl ester + NADPH + H+ <=> 3-Hydroxypimeloyl-[acp] methyl ester + NADP+ (R10120, EC 1.1.1.100). Catalysed by 3-oxoacyl-[acyl-carrier protein] reductase: P1P91_04905, fabG.
(8) 3-Hydroxypimeloyl-[acp] methyl ester <=> Enoylpimeloyl-[acp] methyl ester. 3-Hydroxypimeloyl-[acp] methyl ester <=> Enoylpimeloyl-[acp] methyl ester + H2O (R10121, EC 4.2.1.59). Catalysed by 3-hydroxyacyl-[acyl-carrier-protein] dehydratase: fabZ.
(9) Enoylpimeloyl-[acp] methyl ester <=> Pimeloyl-[acyl-carrier protein] methyl ester. Reaction R10122. No gene is listed for this step.
(10) Pimeloyl-[acyl-carrier protein] methyl ester <=> Pimeloyl-[acyl-carrier protein]. Pimeloyl-[acyl-carrier protein] methyl ester + H2O <=> Pimeloyl-[acyl-carrier protein] + Methanol (R09725, EC 3.1.1.85). Catalysed by pimeloyl-[acyl-carrier protein] methyl ester esterase: P1P91_03845.

## Formaldehyde assimilation, serine pathway (module M00346, partly present)
(1) Glycine <=> L-Serine. 5,10-Methylenetetrahydrofolate + Glycine + H2O <=> Tetrahydrofolate + L-Serine (R00945, EC 2.1.2.1). Catalysed by glycine hydroxymethyltransferase: P1P91_05685.
(2) L-Serine <=> Hydroxypyruvate. Reaction R00588. No gene is listed for this step.
(3) Hydroxypyruvate <=> D-Glycerate. D-Glycerate + NAD+ <=> Hydroxypyruvate + NADH + H+ (R01388, EC 1.1.1.29, 1.1.1.81). Catalysed by glycerate dehydrogenase: P1P91_08530; glyoxylate/hydroxypyruvate reductase: P1P91_12275.
(4) D-Glycerate <=> 2-Phospho-D-glycerate. D-Glycerate + ATP <=> 2-Phospho-D-glycerate + ADP (R08572, EC 2.7.1.165). Catalysed by glycerate 2-kinase: P1P91_12975.
(5) 2-Phospho-D-glycerate <=> Phosphoenolpyruvate. Reaction R00658 (eno), as in step 5 of module M00002.
(6) Phosphoenolpyruvate <=> Oxaloacetate. Reaction R00345 (ppc), as in step 3 of module M00173.
(7) Oxaloacetate <=> (S)-Malate. Reaction R00342 (P1P91_06210), as in step 10 of module M00009.
(8) (S)-Malate <=> L-Malyl-CoA. Reaction R01256. No gene is listed for this step.
(9) L-Malyl-CoA <=> Glyoxylate. Reaction R00473. No gene is listed for this step.
(10) Glyoxylate <=> Glycine. Reaction R00588. No gene is listed for this step.

## De novo pyrimidine biosynthesis, glutamine (+ PRPP) => UMP (module M00051, partly present)
(1) L-Glutamine <=> Carbamoyl phosphate. 2 ATP + L-Glutamine + HCO3- + H2O <=> 2 ADP + Orthophosphate + L-Glutamate + Carbamoyl phosphate (R00575, EC 6.3.5.5). Catalysed by carbamoyl-phosphate synthase large subunit: carB (P1P91_02800); carbamoyl-phosphate synthase small subunit: carA (P1P91_02795).
(2) Carbamoyl phosphate <=> N-Carbamoyl-L-aspartate. Carbamoyl phosphate + L-Aspartate <=> Orthophosphate + N-Carbamoyl-L-aspartate (R01397, EC 2.1.3.2). Catalysed by aspartate carbamoyltransferase catalytic subunit: pyrB (P1P91_14680).
(3) N-Carbamoyl-L-aspartate <=> (S)-Dihydroorotate. (S)-Dihydroorotate + H2O <=> N-Carbamoyl-L-aspartate (R01993, EC 3.5.2.3). Catalysed by dihydroorotase: pyrC (P1P91_08635).
(4) (S)-Dihydroorotate <=> Orotate. (S)-Dihydroorotate + Quinone <=> Orotate + Hydroquinone (R01868, EC 1.3.5.2). Catalysed by dihydroorotate dehydrogenase: P1P91_11040.
(5) Orotate + 5-Phospho-alpha-D-ribose 1-diphosphate <=> Orotidine 5'-phosphate. Orotidine 5'-phosphate + Diphosphate <=> Orotate + 5-Phospho-alpha-D-ribose 1-diphosphate (R01870, EC 2.4.2.10). Catalysed by orotate phosphoribosyltransferase: pyrE (P1P91_01245).
(6) Orotidine 5'-phosphate <=> UMP. Orotidine 5'-phosphate <=> UMP + CO2 (R00965, EC 4.1.1.23). Catalysed by orotidine-5'-phosphate decarboxylase: pyrF (P1P91_10260).

## PreQ1 biosynthesis, GTP => 7-Aminomethyl-7-deazaguanine (module M00988, partly present)
(1) GTP <=> Formamidopyrimidine nucleoside triphosphate. Reaction R00428 (folE), as in step 1 of module M00126.
(2) Formamidopyrimidine nucleoside triphosphate <=> 2,5-Diaminopyrimidine nucleoside triphosphate. Reaction R05046 (folE), as in step 2 of module M00126.
(3) 2,5-Diaminopyrimidine nucleoside triphosphate <=> 2,5-Diamino-6-(5'-triphosphoryl-3',4'-trihydroxy-2'-oxopentyl)-amino-4-oxopyrimidine. Reaction R05048 (folE), as in step 3 of module M00126.
(4) 2,5-Diamino-6-(5'-triphosphoryl-3',4'-trihydroxy-2'-oxopentyl)-amino-4-oxopyrimidine <=> 7,8-Dihydroneopterin 3'-triphosphate. Reaction R04639 (folE), as in step 4 of module M00126.
(5) 7,8-Dihydroneopterin 3'-triphosphate <=> 6-Carboxy-5,6,7,8-tetrahydropterin. Reaction R09959. No gene is listed for this step.
(6) 6-Carboxy-5,6,7,8-tetrahydropterin <=> 7-Carboxy-7-carbaguanine. Reaction R10002. No gene is listed for this step.
(7) 7-Carboxy-7-carbaguanine <=> 7-Cyano-7-carbaguanine. 2 ATP + Ammonia + 7-Carboxy-7-carbaguanine <=> 2 AMP + 2 Diphosphate + 7-Cyano-7-carbaguanine (R09978, EC 6.3.4.20). Catalysed by 7-cyano-7-deazaguanine synthase: queC (P1P91_07775).
(8) 7-Cyano-7-carbaguanine <=> 7-Aminomethyl-7-carbaguanine. 7-Aminomethyl-7-carbaguanine + 2 NADP+ <=> 7-Cyano-7-carbaguanine + 2 NADPH + 2 H+ (R07605, EC 1.7.1.13). Catalysed by 7-cyano-7-deazaguanine reductase: queF (P1P91_10945).

## Pyrimidine degradation, uracil => beta-alanine, thymine => 3-aminoisobutanoate (module M00046, partly present)
(1) Uracil <=> 5,6-Dihydrouracil. Reaction R00978 or R00977. No gene is listed for this step.
(2) 5,6-Dihydrouracil <=> 3-Ureidopropionate. 5,6-Dihydrouracil + H2O <=> 3-Ureidopropionate (R02269, EC 3.5.2.2). Catalysed by dihydropyrimidinase: hydA (P1P91_13255).
(3) 3-Ureidopropionate <=> beta-Alanine. 3-Ureidopropionate + H2O <=> beta-Alanine + CO2 + Ammonia (R00905, EC 3.5.1.6). Catalysed by beta-ureidopropionase / N-carbamoyl-L-amino-acid hydrolase: P1P91_13140.
(4) New starting compound: Thymine <=> (R)-5,6-Dihydrothymine. Reaction R01415 or R11026. No gene is listed for this step.
(5) (R)-5,6-Dihydrothymine <=> (R)-3-Ureidoisobutyrate. (R)-5,6-Dihydrothymine + H2O <=> (R)-3-Ureidoisobutyrate (R03055, EC 3.5.2.2). Catalysed by dihydropyrimidinase: hydA.
(6) (R)-3-Ureidoisobutyrate <=> (R)-3-Amino-2-methylpropanoate. (R)-3-Ureidoisobutyrate + H2O <=> (R)-3-Amino-2-methylpropanoate + CO2 + Ammonia (R04666, EC 3.5.1.6). Catalysed by beta-ureidopropionase / N-carbamoyl-L-amino-acid hydrolase: P1P91_13140.

## NAD biosynthesis, aspartate => quinolinate => NAD (module M00115, partly present)
(1) L-Aspartate <=> Iminoaspartate. Reaction R00481 or R07410 or R07407. No gene is listed for this step.
(2) Iminoaspartate <=> Quinolinate. Quinolinate + 2 H2O + Orthophosphate <=> Iminoaspartate + Glycerone phosphate (R04292, EC 2.5.1.72). Catalysed by quinolinate synthase: nadA (P1P91_12655).
(3) Quinolinate <=> Nicotinate D-ribonucleotide. Nicotinate D-ribonucleotide + Diphosphate + CO2 <=> Quinolinate + 5-Phospho-alpha-D-ribose 1-diphosphate (R03348, EC 2.4.2.19). Catalysed by nicotinate-nucleotide pyrophosphorylase (carboxylating): nadC (P1P91_12605).
(4) Nicotinate D-ribonucleotide <=> Deamino-NAD+. ATP + Nicotinate D-ribonucleotide <=> Diphosphate + Deamino-NAD+ (R03005, EC 2.7.7.1, 2.7.7.18). Catalysed by nicotinate-nucleotide adenylyltransferase: nadD (P1P91_09670); bifunctional NMN adenylyltransferase/nudix hydrolase: P1P91_08545.
(5) Deamino-NAD+ <=> NAD+. ATP + Deamino-NAD+ + L-Glutamine + H2O <=> AMP + Diphosphate + NAD+ + L-Glutamate (R00257, EC 6.3.5.1). Catalysed by NAD+ synthase (glutamine-hydrolysing): P1P91_02695.

## Arginine succinyltransferase pathway, arginine => glutamate (module M00879, partly present)
(1) L-Arginine <=> N2-Succinyl-L-arginine. Succinyl-CoA + L-Arginine <=> CoA + N2-Succinyl-L-arginine (R00832, EC 2.3.1.109). Catalysed by arginine N-succinyltransferase: P1P91_04960, astA (P1P91_04965).
(2) N2-Succinyl-L-arginine <=> N2-Succinyl-L-ornithine. N2-Succinyl-L-arginine + 2 H2O <=> N2-Succinyl-L-ornithine + CO2 + 2 Ammonia (R04189, EC 3.5.3.23). Catalysed by succinylarginine dihydrolase: astB (P1P91_04975).
(3) N2-Succinyl-L-ornithine <=> N-Succinyl-L-glutamate 5-semialdehyde. Reaction R04217. No gene is listed for this step.
(4) N-Succinyl-L-glutamate 5-semialdehyde <=> N-Succinyl-L-glutamate. N-Succinyl-L-glutamate 5-semialdehyde + NAD+ + H2O <=> N-Succinyl-L-glutamate + NADH + H+ (R05049, EC 1.2.1.71). Catalysed by succinylglutamic semialdehyde dehydrogenase: astD (P1P91_04970).
(5) N-Succinyl-L-glutamate <=> L-Glutamate. N-Succinyl-L-glutamate + H2O <=> L-Glutamate + Succinate (R00411, EC 3.5.1.96). Catalysed by succinylglutamate desuccinylase: P1P91_05235.

## Ectoine degradation, ectoine => aspartate (module M00919, partly present)
(1) Ectoine <=> N(alpha)-Acetyl-L-2,4-diaminobutyrate. Ectoine + H2O <=> N(alpha)-Acetyl-L-2,4-diaminobutyrate (R09800, EC 3.5.4.44). Catalysed by ectoine hydrolase: doeA (P1P91_12270).
(2) N(alpha)-Acetyl-L-2,4-diaminobutyrate <=> L-2,4-Diaminobutanoate. N(alpha)-Acetyl-L-2,4-diaminobutyrate + H2O <=> L-2,4-Diaminobutanoate + Acetate (R09801, EC 3.5.1.125). Catalysed by N2-acetyl-L-2,4-diaminobutanoate deacetylase: doeB (P1P91_12265).
(3) L-2,4-Diaminobutanoate <=> L-Aspartate 4-semialdehyde. Reaction R06977 (ectB), as in step 3 of module M00033.
(4) L-Aspartate 4-semialdehyde <=> L-Aspartate. L-Aspartate 4-semialdehyde + NAD+ + H2O <=> L-Aspartate + NADH + H+ (R09805, EC 1.2.1.-). Catalysed by aspartate-semialdehyde dehydrogenase: P1P91_12255.

## C10-C20 isoprenoid biosynthesis, bacteria (module M00364, partly present)
(1) Dimethylallyl diphosphate + Isopentenyl diphosphate <=> Geranyl diphosphate. Dimethylallyl diphosphate + Isopentenyl diphosphate <=> Diphosphate + Geranyl diphosphate (R01658, EC 2.5.1.1). Catalysed by geranylgeranyl diphosphate synthase, type II: P1P91_01895.
(2) Geranyl diphosphate + Isopentenyl diphosphate <=> trans,trans-Farnesyl diphosphate. Geranyl diphosphate + Isopentenyl diphosphate <=> Diphosphate + trans,trans-Farnesyl diphosphate (R02003, EC 2.5.1.10). Catalysed by geranylgeranyl diphosphate synthase, type II: P1P91_01895.
(3) trans,trans-Farnesyl diphosphate + Isopentenyl diphosphate <=> Geranylgeranyl diphosphate. trans,trans-Farnesyl diphosphate + Isopentenyl diphosphate <=> Diphosphate + Geranylgeranyl diphosphate (R02061, EC 2.5.1.29). Catalysed by geranylgeranyl diphosphate synthase, type II: P1P91_01895.

## GABA biosynthesis, prokaryotes, putrescine => GABA (module M00136, partly present)
(1) Putrescine <=> gamma-L-Glutamylputrescine. Reaction R07414. No gene is listed for this step.
(2) gamma-L-Glutamylputrescine <=> gamma-Glutamyl-gamma-aminobutyraldehyde. gamma-L-Glutamylputrescine + H2O + Oxygen <=> gamma-Glutamyl-gamma-aminobutyraldehyde + Ammonia + Hydrogen peroxide (R07415, EC 1.4.3.-). Catalysed by gamma-glutamylputrescine oxidase: P1P91_14815.
(3) gamma-Glutamyl-gamma-aminobutyraldehyde <=> 4-(L-gamma-Glutamylamino)butanoate. gamma-Glutamyl-gamma-aminobutyraldehyde + NAD+ + H2O <=> 4-(L-gamma-Glutamylamino)butanoate + NADH + H+ (R07417, EC 1.2.1.99). Catalysed by 4-(gamma-glutamylamino)butanal dehydrogenase: P1P91_05040. Alternatively: gamma-Glutamyl-gamma-aminobutyraldehyde + NADP+ + H2O <=> 4-(L-gamma-Glutamylamino)butanoate + NADPH + H+ (R07418, EC 1.2.1.99). Catalysed by 4-(gamma-glutamylamino)butanal dehydrogenase: P1P91_05040.
(4) 4-(L-gamma-Glutamylamino)butanoate <=> 4-Aminobutanoate. Reaction R07419. No gene is listed for this step.

## C1-unit interconversion, prokaryotes (module M00140, partly present)
(1) Tetrahydrofolate <=> 5,10-Methylenetetrahydrofolate. Reaction R00945 (P1P91_05685), as in step 1 of module M00346.
(2) 5,10-Methylenetetrahydrofolate <=> 5,10-Methenyltetrahydrofolate. 5,10-Methylenetetrahydrofolate + NADP+ <=> 5,10-Methenyltetrahydrofolate + NADPH (R01220, EC 1.5.1.5). Catalysed by methylenetetrahydrofolate dehydrogenase (NADP+) / methenyltetrahydrofolate cyclohydrolase: folD (P1P91_08625).
(3) 5,10-Methenyltetrahydrofolate <=> 10-Formyltetrahydrofolate. 5,10-Methenyltetrahydrofolate + H2O <=> 10-Formyltetrahydrofolate + H+ (R01655, EC 3.5.4.9). Catalysed by methylenetetrahydrofolate dehydrogenase (NADP+) / methenyltetrahydrofolate cyclohydrolase: folD.
(4) 10-Formyltetrahydrofolate <=> Tetrahydrofolate. Reaction R00943. No gene is listed for this step.

## Isoleucine biosynthesis, pyruvate => 2-oxobutanoate (module M00535, partly present)
(1) Pyruvate <=> (R)-2-Methylmalate. Reaction R07399. No gene is listed for this step.
(2) (R)-2-Methylmalate <=> 2-Methylmaleate. (R)-2-Methylmalate <=> 2-Methylmaleate + H2O (R03896, EC 4.2.1.35). Catalysed by 3-isopropylmalate/(R)-2-methylmalate dehydratase large subunit: leuC; 3-isopropylmalate/(R)-2-methylmalate dehydratase small subunit: leuD.
(3) 2-Methylmaleate <=> D-erythro-3-Methylmalate. 2-Methylmaleate + H2O <=> D-erythro-3-Methylmalate (R03898, EC 4.2.1.35). Catalysed by 3-isopropylmalate/(R)-2-methylmalate dehydratase large subunit: leuC; 3-isopropylmalate/(R)-2-methylmalate dehydratase small subunit: leuD.
(4) D-erythro-3-Methylmalate <=> 2-Oxobutanoate. 2-Oxobutanoate + CO2 + NADH + H+ <=> D-erythro-3-Methylmalate + NAD+ (R00994, EC 1.1.1.85). Catalysed by 3-isopropylmalate dehydrogenase: leuB.

## Cysteine biosynthesis, methionine => cysteine (module M00609, partly present)
(1) L-Methionine <=> S-Adenosyl-L-methionine. Orthophosphate + Diphosphate + S-Adenosyl-L-methionine <=> ATP + L-Methionine + H2O (R00177, EC 2.5.1.6). Catalysed by S-adenosylmethionine synthetase: metK (P1P91_14610).
